KBase model GCF_000328725.1: Terpenoid backbone biosynthesis
Organism: Mycoplasmopsis cynos C142
9 reactions.
The model file names no subsystems; reactions are grouped by the subsystem or pathway that their identifiers have in BiGG, VMH, KEGG or MetaCyc, so a group may be only a fragment of its pathway.

- 2 NADPH + 2 H+ + HMG-CoA => 2 NADP + CoA + Mevalonic acid in the cytosol. (R)-Mevalonate:NADP+ oxidoreductase (CoA acylating) (EC 1.1.1.34), no gene assigned.
- ATP + Mevalonic acid => ADP + H+ + 5-phosphomevalonate in the cytosol. ATP:(R)-mevalonate 5-phosphotransferase (EC 2.7.1.36), no gene assigned.
- ATP + H+ + 5-phosphomevalonate => ADP + 5-diphosphomevalonate in the cytosol. ATP:(R)-5-phosphomevalonate phosphotransferase (EC 2.7.4.2), no gene assigned.
- ATP + 5-diphosphomevalonate => ADP + Phosphate + CO2 + Isopentenyldiphosphate in the cytosol. ATP:(R)-5-diphosphomevalonate carboxy-lyase (adding ATP; isopentenyl-diphosphate-forming) (EC 4.1.1.33), no gene assigned.
- 8 Isopentenyldiphosphate + Farnesyldiphosphate => 8 PPi + 8 H+ + Bactoprenyl diphosphate in the cytosol. Undecaprenyl diphosphate synthase (EC 2.5.1.31), no gene assigned.
- Isopentenyldiphosphate + DMAPP => PPi + H+ + Geranyldiphosphate in the cytosol. Dimethylallyl-diphosphate:isopentenyl-diphosphate (EC 2.5.1.1), no gene assigned.
- Isopentenyldiphosphate + Geranyldiphosphate => PPi + H+ + Farnesyldiphosphate in the cytosol. Geranyl-diphosphate:isopentenyl-diphosphate geranyltrans-transferase (EC 2.5.1.10), no gene assigned.
- 3 Isopentenyldiphosphate + Farnesyldiphosphate => 3 PPi + 3 H+ + all-trans-Hexaprenyl diphosphate in the cytosol. (2E,6E)-farnesyl-diphosphate:isopentenyl-diphosphate farnesyltranstransferase (adding 3 isopentenyl units) (EC 2.5.1.83), no gene assigned.
- Isopentenyldiphosphate => DMAPP in the cytosol. Isopentenyl-diphosphate delta3-delta2-isomerase (EC 5.3.3.2), no gene assigned.